One subsystem of Roseibacterium-elongatum (paromita98/RECONSTRUCTION-OF-GENOME-SCALE-METABOLIC-MODEL), a genome-scale metabolic model of Roseicyclus elongatus: 4 reactions and 2 genes.

1. 2-dehydro-3-deoxy-D-galactonate-6-phosphate D-glyceraldehyde-3-phosphate-lyase (pyruvate-forming), EC 4.1.2.55, 4.1.2.14
   2-Dehydro-3-deoxy-D-galactonate 6-phosphate <=> Pyruvate + Glyceraldehyde3-phosphate  (cytosol)
   KEGG R01064; MetaNetX MNXR97220

2. 2-dehydro-3-deoxy-D-gluconate-6-phosphate D-glyceraldehyde-3-phosphate-lyase, EC 4.1.2.55, 4.1.2.14
   2-Keto-3-deoxy-6-phosphogluconate <=> Pyruvate + Glyceraldehyde3-phosphate  (cytosol)
   KEGG R05605; MetaNetX MNXR97897

3. D-4-Hydroxy-2-oxoglutarate glyoxylate-lyase, EC 4.1.1.112, 4.1.1.3, 7.2.4.2
   (2R)-2-hydroxy-4-oxopentanedioate <=> Pyruvate + Glyoxalate  (cytosol)
   Genes: NZ_CP004372_1_3317902_3321339

4. D-Mannonate:NAD+ 5-oxidoreductase, EC 1.1.1.57
   NAD + D-Mannonate <=> H+ + NADH + D-Fructuronate  (cytosol)
   Genes: NZ_CP004372_1_707631_706201
   KEGG R02454; MetaNetX MNXR101389

Genes: NZ_CP004372_1_707631_706201, NZ_CP004372_1_3317902_3321339

Subsystem: D-fructuronate degradation